Nicotinate and nicotinamide metabolism in Acidithiobacillus caldus
Subsystem of Acidithiobacillus_caldus_AC_TK_SEED_model (wupeng1998/Acidithiobacillus-Ameehan), a genome-scale metabolic model of Acidithiobacillus caldus. It holds 10 reactions and 7 genes.
The model file names no subsystems; reactions are grouped by the subsystem or pathway that their identifiers have in BiGG, VMH, KEGG or MetaCyc, so a group may be only a fragment of its pathway.

- ATP + N-Ribosylnicotinamide <=> ADP + H+ + Nicotinamide ribonucleotide in the cytosol_0. ATP:N-ribosylnicotinamide 5'-phosphotransferase (EC 2.7.1.22), encoded by fig|6666666.949552.peg.67.
- ATP + Nicotinamide ribonucleotide <=> NAD + PPi in the cytosol_0. ATP:nicotinamide-nucleotide adenylyltransferase (EC 2.7.7.1, 2.7.7.18), encoded by fig|6666666.949552.peg.946.
- ATP + NAD <=> NADP + ADP + H+ in the cytosol_0. ATP:NAD+ 2'-phosphotransferase (EC 2.7.1.23), encoded by fig|6666666.949552.peg.311.
- O2 + L-Aspartate => H2O2 + H+ + Iminoaspartate in the cytosol_0. L aspartate oxygen oxidoreductase (EC 1.4.3.16), encoded by fig|6666666.949552.peg.2541.
- Glycerone-phosphate + Iminoaspartate => 2 H2O + Phosphate + Quinolinate in the cytosol_0. glycerone phosphate iminosuccinate alkyltransferase cyclizing (EC 2.5.1.72), encoded by fig|6666666.949552.peg.699.
- H+ + PRPP + Quinolinate => CO2 + PPi + Nicotinate ribonucleotide in the cytosol_0. Nicotinate nucleotide pyrophosphate phosphoribosyltransferase carboxylating (EC 2.4.2.19), encoded by fig|6666666.949552.peg.1842.
- ATP + Nicotinate ribonucleotide <=> PPi + Deamido-NAD in the cytosol_0. ATP:nicotinamide-nucleotide adenylyltransferase (EC 2.7.7.1, 2.7.7.18), encoded by fig|6666666.949552.peg.946 or fig|6666666.949552.peg.946.
- H2O + ATP + L-Glutamine + Deamido-NAD => NAD + PPi + AMP + L-Glutamate + 2 H+ in the cytosol_0. Deamido-NAD+:L-glutamine amido-ligase (AMP-forming) (EC 6.3.5.1), encoded by fig|6666666.949552.peg.1478.
- ATP + NH3 + Deamido-NAD => NAD + PPi + AMP + 2 H+ in the cytosol_0. deamido NAD plus ammonia ligase AMP forming (EC 6.3.1.5, 6.3.5.1), encoded by fig|6666666.949552.peg.1478.
- PRPP + Niacin => PPi + Nicotinate ribonucleotide in the cytosol_0. Nicotinate D ribonucleotide diphosphate phosphoribosyltransferase (EC 2.4.2.11), encoded by unknown gene.

Genes: fig|6666666.949552.peg.699, fig|6666666.949552.peg.1478, fig|6666666.949552.peg.1842, fig|6666666.949552.peg.946, fig|6666666.949552.peg.67, fig|6666666.949552.peg.311, fig|6666666.949552.peg.2541